Glyoxylate and dicarboxylate metabolism in an organism or community that the file does not name
Subsystem of iTT548 (Fxe/biomodels), a genome-scale metabolic model of an organism or community that the file does not name. It holds 5 reactions and 6 genes.

- Isocitrate -> Succinate + Glyoxylate in the cytoplasm. isocitrate glyoxylate-lyase (succinate-forming) (EC 4.1.3.1), encoded by TTC1485.
- 4-Hydroxy-2-oxoglutarate <-> Pyruvate + Glyoxylate in the cytoplasm. 4-hydroxy-2-oxoglutarate glyoxylate-lyase (pyruvate-forming) (EC 4.1.3.16), encoded by TT_P0030.
- Hydron + Nicotinamide adenine dinucleotide (NADH) + Glyoxylate -> Nicotinamide adenine dinucleotide (NAD) + Glycolate in the cytoplasm. Glycolate:NAD+ oxidoreductase (EC 1.1.1.26), encoded by TTC0431.
- Oxygen + Glycolate -> Glyoxylate + Hydrogen peroxide in the cytoplasm. Glycolate:oxygen 2-oxidoreductase (EC 1.1.3.15), encoded by TTC0129 or TTC0443.
- Water + 2-Phosphoglycolate -> Orthophosphate + Glycolate in the cytoplasm. 2-Phosphoglycolate phosphohydrolase (EC 3.1.3.18), encoded by TTC1471.

Genes: TTC1485, TT_P0030, TTC0129, TTC0443, TTC0431, TTC1471